pairedModel_1A01_Kbase.sbml_5D01_Kbase (ashi198/FBA_analysis): genome-scale metabolic model of an organism or community that the file does not name
File pairedModel_1A01_Kbase.sbml_5D01_Kbase.sbml.mat in the GitHub repository ashi198/FBA_analysis.

The model has 2941 reactions, 2645 metabolites and 0 genes. Metabolites by compartment: cytosol_0 2267, extracellular space 226, compartment u 152.
The model file names no subsystems; reactions are grouped by the subsystem or pathway that their identifiers have in BiGG, VMH, KEGG or MetaCyc, so a group may be only a fragment of its pathway.

Subsystems (reactions, genes):
- Reactions with no subsystem: 2263, 0
- Transport: 292, 0
- Transport, intercellular: 226, 0
- Exchange: 152, 0
- Exchange and demand reactions: 6, 0
- Demand: 2, 0

Biomass reaction GramNegativeBiomass auto biomass: 40.1102 ATP + 0.50987 Glycine + 0.00280616 GSH + 0.179456 L Serine + 0.00280616 CoA + 0.00280616 UDP N acetylglucosamine + 35.5403 H2O + 0.219088 L Glutamate + 0.0761465 L Cysteine + 0.0140991 dCTP + 0.00280616 TPP + 0.00280616 ACP + DNA replication + 0.00280616 Ubiquinone 8 + 0.00280616 NAD + 0.200831 L Aspartate + 0.135407 GTP + 0.00280616 Sulfate + 0.0841036 CTP + 0.00280616 10 Formyltetrahydrofolate + 0.00280616 NADP + 0.00280616 FAD + 0.00280616 Menaquinone 8 + 0.00280616 5 Methyltetrahydrofolate + 0.00280616 S Adenosyl L methionine + 0.0179443 dATP + 0.154519 L Phenylalanine + 0.184355 L Proline + 0.00280616 Pyridoxal phosphate + 0.0792636 L Histidine + 0.219088 L Glutamine + 0.200831 L Asparagine + 0.0311453 phosphatidylethanolamine dioctadecanoyl + 0.427934 L Alanine + 0.0311453 Phosphatidylglycerol dioctadecanoyl + 0.0250106 Bactoprenyl diphosphate + 0.00280616 2 Demethylmenaquinone 8 + 0.00280616 Ca2 plus + 0.00280616 Cu2 plus + 0.00280616 Tetrahydrofolate + 0.246697 L Arginine + 0.00280616 Riboflavin + 0.0908319 UTP + 0.0179443 TTP + 0.0140991 dGTP + 0.00280616 K plus + 0.120677 L Tyrosine + 0.127801 L Methionine + 0.00280616 Heme + 0.00280616 FMN + 0.241799 L Isoleucine + 0.00280616 Zn2 plus + 0.211073 L Threonine + RNA transcription + 0.00280616 Spermidine + 0.352233 L Valine + 0.375389 L Leucine + 0.285438 L Lysine + 0.00280616 BIOT + Protein biosynthesis + 0.00280616 Putrescine + 0.0472019 L Tryptophan + 0.00280616 fe3 + 0.00280616 Mg + 0.00280616 Fe2 plus + 0.00280616 Co2 plus + 0.00280616 Calomide + 0.00280616 Siroheme + 0.0250106 Peptidoglycan polymer n subunits + 0.00280616 Cl + 0.00280616 Mn2 plus + 0.0311453 Stearoylcardiolipin B subtilis + 0.0250106 core oligosaccharide lipid A => 0.484605 PPi + 40 H plus + 40 ADP + 39.9972 Phosphate + 0.00280616 apo ACP + 0.00280616 Cobinamide + 0.00280616 Dimethylbenzimidazole + 0.0250106 Peptidoglycan polymer n 1 subunits + Biomass

Biomass reaction GramNegativeBiomass auto biomass: 40.1102 ATP + 0.50987 Glycine + 0.00280616 GSH + 0.179456 L Serine + 0.00280616 CoA + 0.00280616 UDP N acetylglucosamine + 35.5403 H2O + 0.219088 L Glutamate + 0.0761465 L Cysteine + 0.00280616 NAD + 0.01791 dCTP + 0.00280616 TPP + 0.00280616 NADP + 0.00280616 S Adenosyl L methionine + 0.00280616 ACP + DNA replication + 0.00280616 Ubiquinone 8 + 0.200831 L Aspartate + 0.0841036 CTP + 0.00280616 10 Formyltetrahydrofolate + 0.00280616 FAD + 0.00280616 Putrescine + 0.00280616 5 Methyltetrahydrofolate + 0.154519 L Phenylalanine + 0.427934 L Alanine + 0.00280616 Pyridoxal phosphate + 0.0792636 L Histidine + 0.127801 L Methionine + 0.135407 GTP + 0.00280616 Menaquinone 8 + 0.0311453 phosphatidylethanolamine dioctadecanoyl + 0.00280616 Cu2 plus + 0.00280616 Tetrahydrofolate + 0.246697 L Arginine + 0.0908319 UTP + 0.375389 L Leucine + 0.0141294 TTP + 0.219088 L Glutamine + 0.184355 L Proline + 0.01791 dGTP + 0.00280616 K plus + 0.120677 L Tyrosine + 0.00280616 Heme + 0.00280616 Riboflavin + 0.00280616 FMN + 0.241799 L Isoleucine + 0.00280616 Zn2 plus + 0.0141294 dATP + 0.211073 L Threonine + RNA transcription + 0.352233 L Valine + 0.00280616 Spermidine + 0.0472019 L Tryptophan + 0.00280616 Sulfate + 0.285438 L Lysine + 0.00280616 BIOT + Protein biosynthesis + 0.00280616 2 Demethylmenaquinone 8 + 0.0311453 Phosphatidylglycerol dioctadecanoyl + 0.00280616 fe3 + 0.200831 L Asparagine + 0.00280616 Mg + 0.00280616 Co2 plus + 0.00280616 Calomide + 0.00280616 Siroheme + 0.00280616 Fe2 plus + 0.00280616 Mn2 plus + 0.0250106 Bactoprenyl diphosphate + 0.0250106 Peptidoglycan polymer n subunits + 0.0250106 core oligosaccharide lipid A + 0.00280616 Cl + 0.00280616 Ca2 plus + 0.0311453 Stearoylcardiolipin B subtilis => 0.484597 PPi + 40 H plus + 40 ADP + 39.9972 Phosphate + 0.00280616 apo ACP + 0.00280616 Cobinamide + 0.00280616 Dimethylbenzimidazole + 0.0250106 Peptidoglycan polymer n 1 subunits + Biomass